1170318.3 (emmamglass/PATHGENN): Alanine, aspartate and glutamate metabolism
Organism: Cutibacterium avidum 44067
17 reactions and 20 genes.
The model file names no subsystems; reactions are grouped by the subsystem or pathway that their identifiers have in BiGG, VMH, KEGG or MetaCyc, so a group may be only a fragment of its pathway.
Identifiers like pra:PALO_10180 are KEGG genes, often of other species, which seem to stand in for this genome's matching genes.

- 4-Oxobutanoate + H2O + NADP <=> NADPH + Succinate + 2 H+ in the cytosol. Succinate-Semialdehyde Dehydrogenase (Nad(P)+) (EC 1.2.1.16, 1.2.1.79), encoded by pra:PALO_10180.
- H2O + NAD + 4-Oxobutanoate <=> NADH + Succinate + 2 H+ in the cytosol. Succinate-semialdehyde dehydrogenase (EC 1.2.1.16, 1.2.1.24), encoded by pra:PALO_10180.
- H2O + NAD + L-Alanine <=> NADH + NH3 + Pyruvate + H+ in the cytosol. L-Alanine:NAD+ oxidoreductase (deaminating) (EC 1.4.1.1), encoded by pra:PALO_10925.
- 2 H2O + NADP + 1-Pyrroline-5-carboxylate <=> NADPH + L-Glutamate + H+ in the cytosol. (S)-1-Pyrroline-5-Carboxylate:Nadp+ Oxidoreductase (EC 1.5.1.12), encoded by rcp:RCAP_rcc02647.
- NADP + 2 L-Glutamate <=> NADPH + 2-Oxoglutarate + L-Glutamine + H+ in the cytosol. GOGAT (EC 1.4.1.13), encoded by dtn:DTL3_1652 or pra:PALO_05265 or pra:PALO_05260.
- H2O + NADP + L-Glutamate <=> NADPH + NH3 + 2-Oxoglutarate + H+ in the cytosol. Glutamate Dehydrogenase 2 (EC 1.4.1.3, 1.4.1.4), encoded by dtn:DTL3_1652 or pra:PALO_05265 or pra:PALO_03420 or pra:PALO_05260.
- H2O + NAD + L-Glutamate <=> NADH + NH3 + 2-Oxoglutarate + H+ in the cytosol. L-Glutamate:NAD+ oxidoreductase (deaminating) (EC 1.4.1.2, 1.4.1.3, 1.4.1.4), encoded by pra:PALO_04440.
- H2O + L-Glutamine => NH3 + L-Glutamate in the cytosol. GLUN (EC 3.5.1.2, 3.5.1.38, 6.3.5.4), encoded by pra:PALO_06055 or pra:PALO_06060 or haxi:HAALTHF_04080n.
- ATP + NH3 + L-Glutamate => ADP + Phosphate + L-Glutamine + H+ in the cytosol. Glutamate-Ammonia Ligase (EC 6.3.1.2), encoded by pra:PALO_07465 or pra:PALO_07425.
- L-Glutamine + D-fructose-6-phosphate <=> L-Glutamate + D-Glucosamine phosphate in the cytosol. Glucosamine--Fructose-6-Phosphate Aminotransferase (Isomerizing) (EC 2.6.1.16), encoded by pra:PALO_02000.
- 2 H2O + NAD + 1-Pyrroline-5-carboxylate <=> NADH + L-Glutamate + H+ in the cytosol. 1-Pyrroline-5-Carboxylate Dehydrogenase (EC 1.5.1.12), encoded by rcp:RCAP_rcc02647.
- L-Argininosuccinate <=> Fumarate + L-Arginine in the cytosol. 2-(Nomega-L-arginino)succinate arginine-lyase (fumarate-forming) (EC 4.3.2.1), encoded by pra:PALO_04340.
- L-Aspartate <=> NH3 + Fumarate in the cytosol. L-Aspartate ammonia-lyase (EC 3.5.1.38, 4.3.1.1), encoded by pac:PPA0094.
- L-Aspartate + ATP + Citrulline => PPi + AMP + 2 H+ + L-Argininosuccinate in the cytosol. ARGSS (EC 6.3.4.5), encoded by pra:PALO_11290.
- H2O + O2 + L-Aspartate => Oxaloacetate + NH3 + H2O2 in the cytosol. L-ASPARTATE-OXIDASE-RXN (EC 1.4.3.16, 1.4.3.2), encoded by pra:PALO_06300.
- L-Asparagine + H2O => NH3 + L-Aspartate in the cytosol. ASNN (EC 3.5.1.1, 3.5.1.38), encoded by oan:Oant_0630 or pra:PALO_08730.
- ATP + NH3 + L-Aspartate => PPi + AMP + 2 H+ + L-Asparagine in the cytosol. L-Aspartate:ammonia ligase (AMP-forming) (EC 6.3.1.1, 6.3.5.4), no gene assigned.

Genes: pra:PALO_04340, pra:PALO_06055, pra:PALO_06060, haxi:HAALTHF_04080n, dtn:DTL3_1652, pra:PALO_05265, pra:PALO_05260, pra:PALO_03420, pra:PALO_11290, pra:PALO_06300, pac:PPA0094, pra:PALO_07465, pra:PALO_07425, pra:PALO_04440, pra:PALO_02000, oan:Oant_0630, pra:PALO_08730, pra:PALO_10180, pra:PALO_10925, rcp:RCAP_rcc02647